Nostoc-punctiforme (paromita98/RECONSTRUCTION-OF-GENOME-SCALE-METABOLIC-MODEL): methylglyoxal degradation I
Organism: Nostoc punctiforme
3 reactions and 1 gene.

- H2O + (R)-S-Lactoylglutathione => H+ + GSH + D-Lactate in the cytosol. (R)-S-Lactoylglutathione hydrolase (EC 3.1.2.6, 3.1.2.8), encoded by NC_010628_1_3503028_3503801.
- (R)-S-Lactoylglutathione <=> GSH + 2-Oxopropanal in the cytosol. (R)-S-Lactoylglutathione methylglyoxal-lyase (isomerizing) (EC 4.4.1.5), no gene assigned.
- H2O + S-(2-Hydroxyacyl)glutathione => GSH + 2-Hydroxy carboxylate in the cytosol. S-(2-Hydroxyacyl)glutathione hydrolase (EC 3.1.2.6, 3.1.2.8), encoded by NC_010628_1_3503028_3503801.